1378168.0 (lanl/friendlyNets): Nicotinate and nicotinamide metabolism
Organism: Firmicutes bacterium ASF500
12 reactions and 9 genes.
The model file names no subsystems; reactions are grouped by the subsystem or pathway that their identifiers have in BiGG, VMH, KEGG or MetaCyc, so a group may be only a fragment of its pathway.

- Nicotinamide ribonucleotide + H2O => N-Ribosylnicotinamide + Phosphate in the cytosol. Nicotinamide ribonucleotide phosphohydrolase (EC 3.1.3.5), encoded by USF25962.1 or USF26940.1.
- Phosphate + N-Ribosylnicotinamide <=> H+ + Nicotinamide + Ribose 1-phosphate in the cytosol. N-Ribosylnicotinamide:orthophosphate ribosyltransferase (EC 2.4.2.1), encoded by USF26939.1.
- Nicotinamide + H2O => Niacin + NH3 in the cytosol. Nicotinamide amidohydrolase (EC 3.5.1.19, 3.5.1.4), encoded by USF28398.1.
- H2O + ATP + PRPP + Niacin => ADP + Phosphate + PPi + H+ + Nicotinate ribonucleotide in the cytosol. nicotinic acid mononucleotide pyrophosphorylase (EC 2.4.2.11, 6.3.4.21), encoded by USF27156.1.
- Nicotinate ribonucleotide + H2O => Nicotinate D-ribonucleoside + Phosphate in the cytosol. Nicotinate D-ribonucleotide phosphohydrolase (EC 3.1.3.5), encoded by USF25962.1 or USF26940.1.
- Phosphate + Nicotinate D-ribonucleoside <=> H+ + Niacin + Ribose 1-phosphate in the cytosol. Nicotinate D-ribonucleoside:orthophosphate ribosyltransferase (EC 2.4.2.1), encoded by USF26939.1.
- PPi + Nicotinate ribonucleotide <=> PRPP + Niacin in the cytosol. Nicotinate D-ribonucleotide:diphosphate phosphoribosyltransferase (EC 2.4.2.11), encoded by USF27156.1.
- H2O + Nicotinamide ribonucleotide <=> NH3 + Nicotinate ribonucleotide in the cytosol. Nicotinamide-D-ribonucleotide amidohydrolase (EC 3.5.1.42), encoded by USF26525.1.
- ATP + Nicotinate ribonucleotide <=> Deamido-NAD + PPi in the cytosol. ATP:nicotinamide-nucleotide adenylyltransferase (EC 2.7.7.1, 2.7.7.18), encoded by USF26788.1.
- ATP + NH3 + Deamido-NAD => NAD + PPi + AMP + 2 H+ in the cytosol. deamido-NAD+:ammonia ligase (AMP-forming) (EC 6.3.1.5, 6.3.5.1), encoded by USF27499.1.
- ATP + Nicotinamide ribonucleotide => NAD + PPi in the cytosol. ATP:nicotinamide-nucleotide adenylyltransferase (EC 2.7.7.1, 2.7.7.18), encoded by USF26788.1.
- ATP + NAD => NADP + ADP + H+ in the cytosol. ATP:NAD+ 2'-phosphotransferase (EC 2.7.1.23), encoded by USF25423.1.

Genes: USF25962.1, USF26940.1, USF26525.1, USF28398.1, USF26788.1, USF26939.1, USF27156.1, USF25423.1, USF27499.1